Pyrimidine synthesis in Staphylococcus aureus subsp aureus CIG1605
Subsystem of AGORA2 Staphylococcus aureus subsp aureus CIG1605, a genome-scale metabolic model of Staphylococcus aureus subsp aureus CIG1605, version 2.01. It holds 23 reactions and 14 genes.

1. Carbamoyl-Phosphate Synthase (Glutamine-Hydrolysing), EC 6.3.5.5
   2 ATP + L-glutamine + H2O + Bicarbonate → 2 ADP + Carbamoyl phosphate + L-glutamate + 2 H+ + phosphate  (cytosol)
   Genes: 931438.3.1889_4.peg or 931438.3.1890_1.peg
   Rhea 18636; KEGG R00575; MetaNetX MNXR96485

2. aspartate carbamoyltransferase, EC 2.1.3.2
   L-aspartate + Carbamoyl phosphate → N-Carbamoyl-L-aspartate + H+ + phosphate  (cytosol)
   Genes: 931438.3.1887_5.peg
   Rhea 20016; KEGG R01397; MetaNetX MNXR96080

3. Dihydroorotase, EC 3.5.2.3
   (S)-dihydroorotate + H2O ⇌ N-Carbamoyl-L-aspartate + H+  (cytosol)
   Genes: 931438.3.1888_6.peg
   Rhea 24299; KEGG R01993; MetaNetX MNXR97428

4. CTP Synthase (Glutamine), EC 6.3.4.2
   ATP + L-glutamine + H2O + UTP → ADP + CTP + L-glutamate + 2 H+ + phosphate  (cytosol)
   Genes: 931438.3.2794_19.peg
   Rhea 26429; KEGG R00573; MetaNetX MNXR96945

5. dihydoorotic acid dehydrogenase (quinone8), EC 1.3.5.2
   (S)-dihydroorotate + Ubiquinone-8 → Orotate + Ubiquinol-8  (cytosol)
   Genes: 931438.3.417_12.peg
   MetaNetX MNXR68704

6. Orotidine-5-phosphate pyrophosphate phosphoribosyltransferase, EC 2.4.2.10
   Orotate + 5-Phospho-alpha-D-ribose 1-diphosphate → Orotidine 5-phosphate + Diphosphate  (cytosol)
   Genes: 931438.3.1892_13.peg
   MetaNetX MNXR69599

7. Orotidine-5-Phosphate Decarboxylase, EC 4.1.1.23
   H+ + Orotidine 5-phosphate → CO2 + UMP  (cytosol)
   Genes: 931438.3.1891_14.peg
   Rhea 11599; KEGG R00965; MetaNetX MNXR102190

8. dihydroorotic acid (menaquinone-8), EC 1.3.5.2
   (S)-dihydroorotate + Menaquinone 8 → Menaquinol 8 + Orotate  (cytosol)
   Genes: 931438.3.417_12.peg
   MetaNetX MNXR26702

9. Uridine Kinase (ATP:Uridine), EC 2.7.1.213, 2.7.1.48
   ATP + Uridine → ADP + H+ + UMP  (cytosol)
   Genes: DH35_RS16070
   KEGG R00964; MetaNetX MNXR105162

10. cytidine kinase (dCTP:Cytidine), EC 2.7.1.48
   Cytidine + dCTP → CMP + dCDP + H+  (cytosol)
   Genes: DH35_RS16070
   MetaNetX MNXR73903

11. cytidine kinase (dUTP:Cytidine), EC 2.7.1.48
   Cytidine + dUTP → CMP + dUDP + H+  (cytosol)
   Genes: DH35_RS16070
   MetaNetX MNXR73904

12. cytidine kinase (dATP:Cytidine), EC 2.7.1.48
   Cytidine + dATP → CMP + dADP + H+  (cytosol)
   Genes: DH35_RS16070
   MetaNetX MNXR59265

13. cytidine kinase (dGTP:Cytidine), EC 2.7.1.48
   Cytidine + dGTP → CMP + dGDP + H+  (cytosol)
   Genes: DH35_RS16070
   MetaNetX MNXR73843

14. cytidine kinase (dTTP:Cytidine), EC 2.7.1.48
   Cytidine + dTTP → CMP + dTDP + H+  (cytosol)
   Genes: DH35_RS16070
   MetaNetX MNXR73844

15. uridine kinase (GTP:Uridine), EC 2.7.1.48
   GTP + Uridine → GDP + H+ + UMP  (cytosol)
   Genes: DH35_RS16070
   KEGG R00968; MetaNetX MNXR105163

16. uridine kinase (ITP:Uridine), EC 2.7.1.48
   ITP(3-) + Uridine → H+ + IDP(3-) + UMP  (cytosol)
   Genes: DH35_RS16070
   KEGG R00970; MetaNetX MNXR105164

17. uridine kinase (UTP:Uridine), EC 2.7.1.48
   Uridine + UTP → H+ + UDP + UMP  (cytosol)
   Genes: DH35_RS16070
   MetaNetX MNXR73712

18. uridine kinase (dCTP:Uridine), EC 2.7.1.48
   dCTP + Uridine → dCDP + H+ + UMP  (cytosol)
   Genes: DH35_RS16070
   MetaNetX MNXR73895

19. uridine kinase (dUTP:Uridine), EC 2.7.1.48
   dUTP + Uridine → dUDP + H+ + UMP  (cytosol)
   Genes: DH35_RS16070
   MetaNetX MNXR73896

20. uridine kinase (dATP:Uridine), EC 2.7.1.48
   dATP + Uridine → dADP + H+ + UMP  (cytosol)
   Genes: DH35_RS16070
   MetaNetX MNXR59266

21. uridine kinase (dGTP:Uridine), EC 2.7.1.48
   dGTP + Uridine → dGDP + H+ + UMP  (cytosol)
   Genes: DH35_RS16070
   MetaNetX MNXR73814

22. uridine kinase (dTTP:Uridine), EC 2.7.1.48
   dTTP + Uridine → dTDP + H+ + UMP  (cytosol)
   Genes: DH35_RS16070
   MetaNetX MNXR73845

23. yUMP synthetase, EC 4.2.1.70
   alpha-D-Ribose 5-phosphate + uracil ⇌ H2O + Pseudouridine 5-phosphate  (cytosol)
   Genes: (DH35_RS04780 and DH35_RS13975) or unknown genes and DH35_RS13605 and DH35_RS16770 and DH35_RS15485 and unknown gene)
   MetaNetX MNXR70083